One subsystem of AGORA2 Streptococcus agalactiae MRI Z1 023, a genome-scale metabolic model of Streptococcus agalactiae MRI Z1 023, version 2.01: 13 reactions and 15 genes.

- D-ribulose 5-phosphate(2-) -> 3,4-dihydroxy-2-butanone 4-phosphate + Formate + H+ in the cytosol. 3,4-Dihydroxy-2-butanone-4-phosphate synthase (EC 4.1.99.12), encoded by 1154865.3.1808_6.peg. MetaNetX MNXR26412.
- 4-(1-D-Ribitylamino)-5-aminouracil + 3,4-dihydroxy-2-butanone 4-phosphate -> 6,7-Dimethyl-8-(1-D-ribityl)lumazine + 2 H2O + phosphate in the cytosol. riboflavin synthase (EC 2.5.1.9), encoded by 1154865.3.1807_8.peg. MetaNetX MNXR82301.
- 2 6,7-Dimethyl-8-(1-D-ribityl)lumazine -> 4-(1-D-Ribitylamino)-5-aminouracil + Riboflavin in the cytosol. riboflavin synthase (EC 2.5.1.9), encoded by 1154865.3.1809_10.peg. MetaNetX MNXR84099.
- ATP + Riboflavin -> ADP + FMN + H+ in the cytosol. Riboflavin Kinase (EC 2.7.1.26), encoded by 1154865.3.1589_17_19.peg. KEGG R00549; MetaNetX MNXR103429.
- ATP + FMN + H+ -> FAD + Diphosphate in the cytosol. FMN Adenylyltransferase (EC 2.7.7.2), encoded by 1154865.3.1589_17_19.peg. Rhea 17240; KEGG R00161; MetaNetX MNXR95501.
- FMN + H+ + NADH -> Reduced FMN + NAD+ in the cytosol. FMN reductase (EC 1.5.1.29), encoded by QOR44_RS05410 [WP_000673640.1] or QOR44_RS05405 [WP_000766628.1]. MetaNetX MNXR69003.
- 2,5-Diamino-6-(ribosylamino)-4-(3H)-pyrimidinone 5-phosphate + H2O + H+ -> 5-Amino-6-(5-phosphoribosylamino)uracil + Ammonium in the cytosol. diaminohydroxyphosphoribosylaminopryrimidine deaminase (25drapp) (EC 3.5.4.26), encoded by 1154865.3."1810_2_5.peg or 1154865.3.1811_2_5".peg.
- 5-Amino-6-(5-phosphoribosylamino)uracil + H+ + NADPH -> 5-Amino-6-(5-phosphoribitylamino)uracil + NADP+ in the cytosol. 5-amino-6-(5-phosphoribosylamino)uracil reductase (EC 1.1.1.193), encoded by 1154865.3."1810_2_5.peg or 1154865.3.1811_2_5".peg. MetaNetX MNXR745.
- 5-Amino-6-(5-phosphoribitylamino)uracil + H2O -> 4-(1-D-Ribitylamino)-5-aminouracil + phosphate in the cytosol. pyrimidine phosphatase (EC 3.1.3.-), no gene assigned. MetaNetX MNXR4352.
- GTP + 3 H2O -> 2,5-Diamino-6-hydroxy-4-(5-phosphoribosylamino)-pyrimidine + Formate + 2 H+ + Diphosphate in the cytosol. GTP cyclohydrolase II (EC 3.5.4.25), encoded by 1154865.3.1808_6.peg. MetaNetX MNXR2835.
- 2,5-Diamino-6-hydroxy-4-(5-phosphoribosylamino)-pyrimidine + H2O + H+ -> 5-Amino-6-(5-phosphoribosylamino)uracil + Ammonium in the cytosol. diaminohydroxyphosphoribosylaminopyrimidine deaminase (EC 3.5.4.26), no gene assigned. MetaNetX MNXR82287.
- ATP + GTP -> AMP + Guanosine 3-diphosphate 5-triphosphate + H+ in the cytosol. GTP diphosphokinase (EC 2.7.6.5), encoded by SAG0141_RS117815 or (QOR44_RS09180 [WP_000237872.1] or SAG0141_RS115310 or QOR44_RS06520 [WP_000449638.1] or yjbM [WP_000061345.1] or SAG0141_RS119660). MetaNetX MNXR69192.
- H2O + NMN -> phosphate + N-Ribosylnicotinamide in the cytosol. 5-Nucleotidase (dTMP) (EC 3.1.3.35, 3.1.3.5, 3.1.3.89), encoded by SAG0141_RS119640. MetaNetX MNXR15016.

Genes: 1154865.3."1810_2_5.peg, 1154865.3.1811_2_5".peg, 1154865.3.1808_6.peg, 1154865.3.1589_17_19.peg, QOR44_RS05410, QOR44_RS05405, SAG0141_RS117815, QOR44_RS09180, SAG0141_RS115310, QOR44_RS06520, yjbM, SAG0141_RS119660, SAG0141_RS119640, 1154865.3.1807_8.peg, 1154865.3.1809_10.peg

Subsystem: Vitamin B2 metabolism